Cardiolipin Biosynthesis CL(i-12:0/20:0/22:0/22:0) (SMP0246114)

Organism: Homo sapiens
Category: Metabolite Pathway / Metabolic

Reactions among these elements
1. Dihydroxyacetone phosphate + NADH => Glycerol 3-phosphate + NAD; catalyst: Glycerol-3-phosphate dehydrogenase [NAD(+)], cytoplasmic (GPD1)
2. Isododecanoyl-CoA + Glycerol 3-phosphate => Coenzyme A + LysoPA(i-12:0/0:0); catalyst: Glycerol-3-phosphate acyltransferase (GPAM)

Proteins
Glycerol-3-phosphate dehydrogenase [NAD(+)], cytoplasmic (GPD1, P21695); 1-Acyl-sn-glycerol-3-phosphate acyltransferase epsilon (AGPAT5, Q9NUQ2); Phosphatidate cytidylyltransferase 2 (CDS2, O95674); CDP-diacylglycerol--glycerol-3-phosphate 3-phosphatidyltransferase, mitochondrial (PGS1, Q32NB8); Phosphatidylglycerophosphatase and protein-tyrosine phosphatase 1 (PTPMT1, Q8WUK0); Cardiolipin synthase (CRLS1, Q9UJA2); Glycerol-3-phosphate acyltransferase

Genes in the diagram
GPAM

Metabolites
CDP-DG(22:0/22:0); Coenzyme A; Cytidine monophosphate; Cytidine triphosphate; Dihydroxyacetone phosphate; Eicosanoyl-CoA; Glycerol 3-phosphate; Hydrogen Ion; Isododecanoyl-CoA; LysoPA(i-12:0/0:0); NAD; NADH; PG(16:0/16:0); Phosphate; Pyrophosphate; Water

Description
Cardiolipin (CL) is an important component of the inner mitochondrial membrane where it constitutes about 20% of the total lipid composition. It is essential for the optimal function of numerous enzymes that are involved in mitochondrial energy metabolism (Wikipedia). Cardiolipin biosynthesis occurs mainly in the mitochondria, but there also exists an alternative synthesis route for CDP-diacylglycerol that takes place in the endoplasmic reticulum. This second route may supplement this pathway. All membrane-localized enzymes are coloured dark green in the image. First, dihydroxyacetone phosphate (or glycerone phosphate) from glycolysis is used by the cytosolic enzyme glycerol-3-phosphate dehydrogenase [NAD(+)] to synthesize sn-glycerol 3-phosphate. Second, the mitochondrial outer membrane enzyme glycerol-3-phosphate acyltransferase esterifies an acyl-group to the sn-1 position of sn-glycerol 3-phosphate to form 1-acyl-sn-glycerol 3-phosphate (lysophosphatidic acid or LPA). Third, the enzyme 1-acyl-sn-glycerol-3-phosphate acyltransferase converts LPA into phosphatidic acid (PA or 1,2-diacyl-sn-glycerol 3-phosphate) by esterifying an acyl-group to the sn-2 position of the glycerol backbone. PA is then transferred to the inner mitochondrial membrane to continue cardiolipin synthesis. Fourth, magnesium-dependent phosphatidate cytidylyltransferase catalyzes the conversion of PA into CDP-diacylglycerol. Fifth, CDP-diacylglycerol--glycerol-3-phosphate 3-phosphatidyltransferase synthesizes phosphatidylglycerophosphate (PGP). Sixth, phosphatidylglycerophosphatase and protein-tyrosine phosphatase dephosphorylates PGP to form phosphatidylglycerol (PG). Last, cardiolipin synthase catalyzes the synthesis of cardiolipin by transferring a phosphatidyl group from a second CDP-diacylglycerol to PG. It requires a divalent metal cation cofactor.

References
PMID 16678169, PMID 21173190, PMID 22409430, PMID 18238778, PMID 24549054, PMID 7772607, PMID 14702039, PMID 17974005